BF (cumbof/muODE): phenylethylamine degradation I
Organism: an organism or community that the file does not name
18 reactions and 1 gene.

- H2O + O2 + Tryptamine => H2O2 + NH3 + Indoleacetaldehyde in the cytosol. Tryptamine:oxygen oxidoreductase(deaminating)(flavin-containing) (EC 1.4.3.4), encoded by CR626927_1_1288.
- H2O + O2 + Tyramine => H2O2 + NH3 + 4-Hydroxyphenylacetaldehyde in the cytosol. Tyramine:oxygen oxidoreductase(deaminating)(flavin-containing) (EC 1.4.3.4), encoded by CR626927_1_1288.
- H2O + O2 + Aminoacetone => H2O2 + NH3 + 2-Oxopropanal in the cytosol. Aminoacetone:oxygen oxidoreductase(deaminating)(flavin-containing) (EC 1.4.3.4), encoded by CR626927_1_1288.
- H2O + O2 + Arterenol => H2O2 + NH3 + 3,4-Dihydroxymandelaldehyde in the cytosol. 4-[(1R)-2-Amino-1-hydroxyethyl]-1,2-benzenediol:oxygen oxidoreductase(deaminating)(flavin-containing) (EC 1.4.3.4), encoded by CR626927_1_1288.
- H2O + O2 + Phenethylamine => H2O2 + NH3 + alpha-Tolualdehyde in the cytosol. Phenethylamine:oxygen oxidoreductase (deaminating) (EC 1.4.3.4), encoded by CR626927_1_1288.
- H2O + O2 + Serotonin => H2O2 + NH3 + 5-Hydroxyindoleacetaldehyde in the cytosol. 5-Hydroxytryptamine:oxygen oxidoreductase(deaminating)(flavin-containing) (EC 1.4.3.4), encoded by CR626927_1_1288.
- H2O + O2 + L-Adrenaline => H2O2 + 3,4-Dihydroxymandelaldehyde + Methanamine in the cytosol. 4-[(1R)-1-Hydroxy-2-(methylamino)ethyl]-1,2-benzenediol:oxygen oxidoreductase(deaminating)(flavin-containing) (EC 1.4.3.4), encoded by CR626927_1_1288.
- H2O + O2 + N-Acetylputrescine => H2O2 + NH3 + N4-Acetylaminobutanal in the cytosol. N-Acetylputrescine:oxygen oxidoreductase(deaminating)(flavin-containing) (EC 1.4.3.4), encoded by CR626927_1_1288.
- H2O + O2 + Dopamine => H2O2 + NH3 + Protocatechuatealdehyde in the cytosol. 4-(2-Aminoethyl)-1,2-benzenediol:oxygen oxidoreductase(deaminating)(flavin-containing) (EC 1.4.3.4), encoded by CR626927_1_1288.
- H2O + O2 + 3-Methylhistamine => H2O2 + NH3 + Methylimidazoleacetaldehyde in the cytosol. N-Methylhistamine:oxygen oxidoreductase (deaminating) (copper-containing) (EC 1.4.3.4), encoded by CR626927_1_1288.
- H2O + O2 + 3-Methoxytyramine => H2O2 + NH3 + 3-Methoxy-4-hydroxyphenylacetaldehyde in the cytosol. 3-Methoxytyramine:oxygen oxidoreductase (deaminating) (copper-containing) (EC 1.4.3.4), encoded by CR626927_1_1288.
- H2O + O2 + L-Normetanephrine => H2O2 + NH3 + 3-Methoxy-4-hydroxyphenylglycolaldehyde in the cytosol. L-Normetanephrine:oxygen oxidoreductase (deaminating) (copper-containing) (EC 1.4.3.4), encoded by CR626927_1_1288.
- H2O + O2 + L-Metanephrine => H2O2 + Methanamine + 3-Methoxy-4-hydroxyphenylglycolaldehyde in the cytosol. L-Metanephrine:oxygen oxidoreductase (deaminating) (flavin-containing) (EC 1.4.3.4), encoded by CR626927_1_1288.
- O2 + 3-Hydroxykynurenamine => H2O2 + NH3 + Quinoline-4,8-diol in the cytosol. 3-Hydroxykynurenamine:oxygen oxidoreductase(deaminating)(flavin-containing) (EC 1.4.3.4), encoded by CR626927_1_1288.
- O2 + 5-Hydroxykynurenamine => H2O2 + NH3 + Quinoline-4,6-diol in the cytosol. 5-Hydroxykynurenamine:oxygen oxidoreductase(deaminating)(flavin-containing) (EC 1.4.3.4), encoded by CR626927_1_1288.
- H2O + O2 + Didemethylcitalopram => H2O2 + NH3 + Citalopram aldehyde in the cytosol. didemethylcitalopram:oxygen oxidoreductase(deaminating)(flavin-containing) (EC 1.4.3.4), encoded by CR626927_1_1288.
- H2O + O2 + Citalopram => H2O2 + Citalopram aldehyde + (CH3)2NH in the cytosol. Citalopram:oxygen oxidoreductase(deaminating)(flavin-containing) (EC 1.4.3.4), encoded by CR626927_1_1288.
- H2O + O2 + Demethylcitalopram => H2O2 + Methanamine + Citalopram aldehyde in the cytosol. Demethylcitalopram:oxygen oxidoreductase(deaminating)(flavin-containing) (EC 1.4.3.4), encoded by CR626927_1_1288.